peptidoglycan recycling I in an organism or community that the file does not name
Subsystem of Rectum.out.p_ctg.gfa.seq.fa.len.linear.fa.bin.1271 (ParkinsonLab/ChickenGIT_modeling), a genome-scale metabolic model of an organism or community that the file does not name. It holds 6 reactions and 5 genes.

reaction | equation | compartment | EC | gene rule | PMID
rxn01485_c0: D-Glucosamine 1-phosphate 1,6-phosphomutase | D-Glucosamine1-phosphate <-> D-Glucosamine phosphate | cytosol | 5.4.2.10 | sequence_1_300841_302196 | -
rxn03638_c0: Acetyl-CoA:D-glucosamine-1-phosphate N-acetyltransferase | Acetyl-CoA + D-Glucosamine1-phosphate -> H+ + CoA + N-Acetyl-D-glucosamine1-phosphate | cytosol | 2.3.1.157 | sequence_1_900990_899737 | -
rxn00293_c0: UTP:N-acetyl-alpha-D-glucosamine-1-phosphate uridylyltransferase | UTP + N-Acetyl-D-glucosamine1-phosphate <-> PPi + UDP-N-acetylglucosamine | cytosol | 2.7.7.23 | sequence_1_900990_899737 | -
rxn00461_c0: Phosphoenolpyruvate:UDP-N-acetyl-D-glucosamine 1-carboxyvinyl-transferase | Phosphoenolpyruvate + UDP-N-acetylglucosamine -> Phosphate + UDP-N-acetylglucosamine enolpyruvate | cytosol | 2.5.1.7 | sequence_1_1449123_1450187 or sequence_2_177358_176429 | -
rxn02284_c0: UDP-N-acetylmuramate:NADP+ oxidoreductase | H+ + NADH + UDP-N-acetylglucosamine enolpyruvate -> NAD + UDP-MurNAc | cytosol | 1.3.1.98, 1.1.1.158 | sequence_1_707976_707095 | -
rxn02285_c0: UDP-N-acetylmuramate:NADP+ oxidoreductase | H+ + NADPH + UDP-N-acetylglucosamine enolpyruvate -> NADP + UDP-MurNAc | cytosol | 1.3.1.98, 1.1.1.158 | sequence_1_707976_707095 | -